Cardiolipin Biosynthesis CL(20:0/20:3(5Z,8Z,11Z)/20:4(5Z,8Z,11Z,14Z)/20:5(5Z,8Z,11Z,14Z,17Z)) (SMP0086634, PW087653)

Organism: Caenorhabditis elegans
Category: Metabolite Pathway / Metabolic

Summary:
Cardiolipin (CL) is an important component of the inner mitochondrial membrane where it constitutes about 20% of the total lipid composition. It is essential for the optimal function of numerous enzymes that are involved in mitochondrial energy metabolism (Wikipedia). Cardiolipin biosynthesis occurs mainly in the mitochondria, but there also exists an alternative synthesis route for CDP-diacylglycerol that takes place in the endoplasmic reticulum. This second route may supplement this pathway. All membrane-localized enzymes are coloured dark green in the image. First, dihydroxyacetone phosphate (or glycerone phosphate) from glycolysis is used by the cytosolic enzyme glycerol-3-phosphate dehydrogenase [NAD(+)] to synthesize sn-glycerol 3-phosphate. Second, the mitochondrial outer membrane enzyme glycerol-3-phosphate acyltransferase esterifies an acyl-group to the sn-1 position of sn-glycerol 3-phosphate to form 1-acyl-sn-glycerol 3-phosphate (lysophosphatidic acid or LPA). Third, the enzyme 1-acyl-sn-glycerol-3-phosphate acyltransferase converts LPA into phosphatidic acid (PA or 1,2-diacyl-sn-glycerol 3-phosphate) by esterifying an acyl-group to the sn-2 position of the glycerol backbone. PA is then transferred to the inner mitochondrial membrane to continue cardiolipin synthesis. Fourth, magnesium-dependent phosphatidate cytidylyltransferase catalyzes the conversion of PA into CDP-diacylglycerol. Fifth, CDP-diacylglycerol--glycerol-3-phosphate 3-phosphatidyltransferase synthesizes phosphatidylglycerophosphate (PGP). Sixth, phosphatidylglycerophosphatase and protein-tyrosine phosphatase dephosphorylates PGP to form phosphatidylglycerol (PG). Last, cardiolipin synthase catalyzes the synthesis of cardiolipin by transferring a phosphatidyl group from a second CDP-diacylglycerol to PG.

Steps:
1. NADH + Dihydroxyacetone phosphate + Hydrogen Ion => NAD + Glycerol 3-phosphate; enzyme: Glycerol-3-phosphate dehydrogenase [NAD(+)], cytoplasmic (gpdh-2)
2. Eicosanoyl-CoA + Glycerol 3-phosphate => Coenzyme A + LPA(20:0/0:0); enzyme: Probable glycerol-3-phosphate acyltransferase, mitochondrial (acl-6)
3. LPA(20:0/0:0) + Meadoyl-CoA => Coenzyme A + PA(20:0/20:3(5Z,8Z,11Z)); enzyme: Putative 1-acyl-sn-glycerol-3-phosphate acyltransferase acl-1 (acl-1)
4. Transport: PA(20:0/20:3(5Z,8Z,11Z)) [Mitochondrial Outer Membrane] => PA(20:0/20:3(5Z,8Z,11Z)) [Mitochondrial Inner Membrane]
5. PA(20:0/20:3(5Z,8Z,11Z)) + Cytidine triphosphate => Pyrophosphate + CDP-DG(20:0/20:3(5Z,8Z,11Z)); enzyme: Phosphatidate cytidylyltransferase (cdgs-1); EC 2.7.7.41
6. Glycerol 3-phosphate + CDP-DG(20:0/20:3(5Z,8Z,11Z)) => Cytidine monophosphate + PGP(20:0/20:3(5Z,8Z,11Z)); enzyme: CDP-diacylglycerol--glycerol-3-phosphate 3-phosphatidyltransferase (pgs-1); EC 2.7.8.5
7. PGP(20:0/20:3(5Z,8Z,11Z)) + Water => PG(20:0/20:3(5Z,8Z,11Z)) + Phosphate; enzyme: Uncharacterized protein (F13D11.3)
8. PG(20:0/20:3(5Z,8Z,11Z)) + CDP-DG(20:4(5Z,8Z,11Z,14Z)/20:5(5Z,8Z,11Z,14Z,17Z)) => CL(20:0/20:3(5Z,8Z,11Z)/20:4(5Z,8Z,11Z,14Z)/20:5(5Z,8Z,11Z,14Z,17Z)) + Cytidine monophosphate; enzyme: Probable cardiolipin synthase (CMP-forming) (crls-1)

Linked pathways:
Glycolysis via Dihydroxyacetone phosphate

Proteins:
Probable glycerol-3-phosphate dehydrogenase 2 (gpdh-2, P34517); Probable cardiolipin synthase (CMP-forming) (crls-1, O01916); Uncharacterized protein (F13D11.3, Q19388); CDP-diacylglycerol--glycerol-3-phosphate 3-phosphatidyltransferase (pgs-1, Q9BL79); Phosphatidate cytidylyltransferase (cdgs-1, P53439); Putative 1-acyl-sn-glycerol-3-phosphate acyltransferase acl-1 (acl-1, Q93841); Probable glycerol-3-phosphate acyltransferase, mitochondrial (acl-6, Q22949)

Metabolites:
CDP-DG(20:0/20:3(5Z,8Z,11Z)); CDP-DG(20:4(5Z,8Z,11Z,14Z)/20:5(5Z,8Z,11Z,14Z,17Z)); CL(20:0/20:3(5Z,8Z,11Z)/20:4(5Z,8Z,11Z,14Z)/20:5(5Z,8Z,11Z,14Z,17Z)); Coenzyme A; Cytidine monophosphate; Cytidine triphosphate; Dihydroxyacetone phosphate; Eicosanoyl-CoA; Glycerol 3-phosphate; Hydrogen Ion; LPA(20:0/0:0); Meadoyl-CoA; NAD; NADH; PA(20:0/20:3(5Z,8Z,11Z)); PG(20:0/20:3(5Z,8Z,11Z)); PGP(20:0/20:3(5Z,8Z,11Z)); Phosphate; Pyrophosphate; Water

References:
PMID 22409430, PMID 28978773, PMID 26121959, PMID 7906398, PMID 9851916, PMID 24449268